A KEGG organism pathway
Organism: Helicobacter pylori SouthAfrica7 (Prokaryotes > Bacteria > Campylobacterota > Helicobacter)
Genes are placed on KEGG's reference pathway by orthology. The organism may not use every step.

[Genes]
* HPSA_07950: transcription-repair coupling factor [K03723; EC 5.6.2.4]
* uvrA (HPSA_03360): excinuclease ABC subunit [K03701]
* HPSA_05420: excinuclease ABC subunit
* uvrC (HPSA_03970): excinuclease ABC subunit [K03703]

The pathway described above: Nucleotide excision repair - Helicobacter pylori SouthAfrica7
KEGG pathway hes03420
Class: Genetic Information Processing > Replication and repair
